One subsystem of target_model_Cluster30_nrps (kaist-sbml/gem), a genome-scale metabolic model of an organism or community that the file does not name: 197 reactions and 185 genes.

reaction | equation | compartment | EC | gene rule | PMID
4-amino-4-deoxychorismate synthase | L-Glutamine + chorismate => L-Glutamate + 4-amino-4-deoxychorismate | cytoplasm | 2.6.1.85 | SAP1_RS22490 or SAP1_RS06405 | -
4-aminobenzoate synthase | 4-amino-4-deoxychorismate => Pyruvate + H+ + 4-Aminobenzoate | cytoplasm | 4.1.3.38 | - | -
dihydropteroate synthase | 6-hydroxymethyl-dihydropterin pyrophosphate + 4-Aminobenzoate => Dihydropteroate + Diphosphate | cytoplasm | 2.5.1.15 | SAP1_RS24205 | -
dihydrofolate synthase | ATP + Dihydropteroate + L-Glutamate => ADP + 7,8-Dihydrofolate + Phosphate + H+ | cytoplasm | 6.3.2.12, 6.3.2.17 | SAP1_RS28210 | -
dihydrofolate reductase | H+ + NADPH + 7,8-Dihydrofolate <=> 5,6,7,8-Tetrahydrofolate + NADP+ | cytoplasm | 1.5.1.3 | - | -
1-deoxy-D-xylulose 5-phosphate synthase | Pyruvate + Glyceraldehyde 3-phosphate + H+ => 1-deoxy-D-xylulose 5-phosphate + CO2 | cytoplasm | 2.2.1.7 | SAP1_RS10005 or SAP1_RS11800 or SAP1_RS08750 | -
1-deoxy-D-xylulose reductoisomerase | 1-deoxy-D-xylulose 5-phosphate + NADPH + H+ => 2-C-methyl-D-erythritol 4-phosphate + NADP+ | cytoplasm | 1.1.1.267 | SAP1_RS13410 | -
2-C-methyl-D-erythritol 4-phosphate cytidylyltransferase | CTP + H+ + 2-C-methyl-D-erythritol 4-phosphate => Diphosphate + 4-(cytidine 5'-diphospho)-2-C-methyl-D-erythritol | cytoplasm | 2.7.7.60 | SAP1_RS20565 | -
4-(cytidine 5'-diphospho)-2-C-methyl-D-erythritol kinase | 4-(cytidine 5'-diphospho)-2-C-methyl-D-erythritol + ATP => ADP + H+ + 2-phospho-4-(cytidine 5'-diphospho)-2-C-methyl-D-erythritol | cytoplasm | 2.7.1.148 | SAP1_RS18590 | -
2-C-methyl-D-erythritol 2,4-cyclodiphosphate synthase | 2-phospho-4-(cytidine 5'-diphospho)-2-C-methyl-D-erythritol => 2-C-methyl-D-erythritol 2,4-cyclodiphosphate + CMP | cytoplasm | 4.6.1.12 | SAP1_RS20560 | -
2C-methyl-D-erythritol 2,4 cyclodiphosphate dehydratase | NADH + 2-C-methyl-D-erythritol 2,4-cyclodiphosphate => H2O + 1-hydroxy-2-methyl-2-(E)-butenyl 4-diphosphate + NAD+ | cytoplasm | - | SAP1_RS13400 or SAP1_RS08755 | -
1-hydroxy-2-methyl-2-(E)-butenyl 4-diphosphate reductase (dmpp) | 1-hydroxy-2-methyl-2-(E)-butenyl 4-diphosphate + NADH + H+ => Dimethylallyl diphosphate + H2O + NAD+ | cytoplasm | 1.17.1.2 | SAP1_RS16685 | -
dimethylallyltranstransferase | Isopentenyl diphosphate + Dimethylallyl diphosphate => Geranyl diphosphate + Diphosphate | cytoplasm | 2.5.1.1 | SAP1_RS05630 or SAP1_RS15620 or SAP1_RS15665 or SAP1_RS06165 or SAP1_RS08775 | -
geranyltranstransferase | Isopentenyl diphosphate + Geranyl diphosphate => Farnesyl diphosphate + Diphosphate | cytoplasm | 2.5.1.10 | SAP1_RS05630 or SAP1_RS15620 or SAP1_RS15665 or SAP1_RS06165 or SAP1_RS08775 | -
farnesyltranstransferase | Farnesyl diphosphate + Isopentenyl diphosphate => Diphosphate + Geranylgeranyl diphosphate | cytoplasm | 2.5.1.29 | SAP1_RS05630 or SAP1_RS15620 or SAP1_RS15665 or SAP1_RS06165 or SAP1_RS08775 | -
geranylgeranyltranstransferase | Geranylgeranyl diphosphate + Isopentenyl diphosphate => Diphosphate + all-trans-Pentaprenyl diphosphate | cytoplasm | 2.5.1.81 | SAP1_RS25180 or SAP1_RS15620 or SAP1_RS08775 | -
trans-pentaprenyltranstransferase | all-trans-Pentaprenyl diphosphate + Isopentenyl diphosphate => Diphosphate + all-trans-Hexaprenyl diphosphate | cytoplasm | - | SAP1_RS25180 or SAP1_RS15620 or SAP1_RS08775 | -
trans-hexaprenyltranstransferase | all-trans-Hexaprenyl diphosphate + Isopentenyl diphosphate => all-trans-Heptaprenyl diphosphate + Diphosphate | cytoplasm | 2.5.1.- | SAP1_RS25180 or SAP1_RS15620 or SAP1_RS08775 | -
trans-hexaprenyltranstransferase | all-trans-Heptaprenyl diphosphate + Isopentenyl diphosphate => Diphosphate + all-trans-Octaprenyl diphosphate | cytoplasm | - | SAP1_RS25180 or SAP1_RS15620 or SAP1_RS08775 | -
trans-octaprenyltranstransferase | Isopentenyl diphosphate + all-trans-Octaprenyl diphosphate => all-trans-Nonaprenyl diphosphate + Diphosphate | cytoplasm | - | SAP1_RS25180 or SAP1_RS15620 or SAP1_RS08775 | -
1,4-dihydroxy-2-naphthoate nonaprenyltransferase | 1,4-Dihydroxy-2-naphthoate + all-trans-Nonaprenyl diphosphate + H+ => 2-Demethylmenaquinol 9 + Diphosphate + CO2 | cytoplasm | - | - | -
S-adenosylmethione:2-demthylmenaquinole methyltransferase (menaquinone 9) | 2-Demethylmenaquinol 9 + S-Adenosyl-L-methionine => H+ + S-Adenosyl-L-homocysteine + Menaquinol 9 | cytoplasm | - | SAP1_RS25010 | -
Heme O synthase | H2O + Protoheme + Farnesyl diphosphate => Heme O + Diphosphate | cytoplasm | 2.5.1.- | SAP1_RS32580 | -
Heme A synthase | H2O + Heme O => Heme A + 4 H+ | cytoplasm | 1.3 | SAP1_RS32600 | -
Undecaprenyl diphosphate synthase | 8 Isopentenyl diphosphate + Farnesyl diphosphate => 8 Diphosphate + Undecaprenyl diphosphate | cytoplasm | 2.5.1, 2.5.1.31, 2.5.1. | SAP1_RS29125 or SAP1_RS16820 | -
isopentenyl-diphosphate D-isomerase | Isopentenyl diphosphate <=> Dimethylallyl diphosphate | cytoplasm | 5.3.3.2 | SAP1_RS08835 | -
1-hydroxy-2-methyl-2-(E)-butenyl 4-diphosphate reductase (ipdp) | NADH + 1-hydroxy-2-methyl-2-(E)-butenyl 4-diphosphate + H+ => Isopentenyl diphosphate + NAD+ + H2O | cytoplasm | 1.17.1.2 | SAP1_RS16685 | -
thiazole phosphate synthesis | dehydroglycine + IscS with bound sulfur + H+ + 1-deoxy-D-xylulose 5-phosphate + ATP + NADPH => NADP+ + 4-Methyl-5-(2-phosphoethyl)-thiazole + AMP + Diphosphate + IscS sulfur acceptor protein + CO2 + 2 H2O | cytoplasm | - | SAP1_RS31460 and SAP1_RS15305 and SAP1_RS31220 and SAP1_RS14395 | -
thiamine-phosphate diphosphorylase | 2-Methyl-4-amino-5-hydroxymethylpyrimidine diphosphate + H+ + 4-Methyl-5-(2-phosphoethyl)-thiazole => Diphosphate + Thiamin monophosphate | cytoplasm | 2.5.1.3 | SAP1_RS31485 | -
thiamine-phosphate kinase | Thiamin monophosphate + ATP => ADP + Thiamine diphosphate | cytoplasm | 2.7.4.16 | SAP1_RS13970 | -
ISC/NIF Cysteine desulfuration | L-Cysteine + IscS sulfur acceptor protein => L-Alanine + IscS with bound sulfur | cytoplasm | - | SAP1_RS15305 or SAP1_RS31220 or SAP1_RS14395 | -
alanine transaminase | L-Alanine + Pyridoxal 5'-phosphate => Pyruvate + Pyridoxamine 5'-phosphate | cytoplasm | - | SAP1_RS07935 or SAP1_RS14495 or SAP1_RS17750 or SAP1_RS15155 | -
pyridoxamine 5'-phosphate oxidase | H2O + Pyridoxamine 5'-phosphate + O2 => Pyridoxal 5'-phosphate + Ammonium + Hydrogen peroxide | cytoplasm | 1.4.3.5 | SAP1_RS20010 | -
D-alanine transaminase | Pyridoxal 5'-phosphate + D-Alanine => Pyruvate + Pyridoxamine 5'-phosphate | cytoplasm | - | SAP1_RS07935 or SAP1_RS14495 or SAP1_RS17750 or SAP1_RS15155 | -
8-amino-7-oxononanoate synthase | L-Alanine + Pimeloyl-[acyl-carrier protein] => 8-Amino-7-oxononanoate + acyl carrier protein + CO2 | cytoplasm | 2.3.1.47 | SAP1_RS08655 or SAP1_RS00965 or SAP1_RS36535 | -
adenosylmethionine-8-amino-7-oxononanoate transaminase | S-Adenosyl-L-methionine + 8-Amino-7-oxononanoate <=> 7,8-Diaminononanoate + S-Adenosyl-4-methylthio-2-oxobutanoate | cytoplasm | 2.6.1.62 | SAP1_RS23595 or SAP1_RS17755 or SAP1_RS13645 or SAP1_RS36525 | -
dethiobiotin synthase | 7,8-Diaminononanoate + CO2 + ATP => ADP + Phosphate + 3 H+ + Dethiobiotin | cytoplasm | 6.3.3.3 | SAP1_RS36520 | -
Biotin synthase | S-Adenosyl-L-methionine + [2Fe-2S] iron-sulfur cluster + Dethiobiotin => L-Methionine + Biotin + [2Fe-1S] desulfurated iron-sulfur cluster + H+ + 5'-Deoxyadenosine | cytoplasm | - | SAP1_RS36530 | -
SUF [2Fe-2S] regeneration | [2Fe-1S] desulfurated iron-sulfur cluster + H2O + SufSE with bound sulfur + SufBCD scaffold complex + ATP => SufBCD with bound [2Fe-2S] cluster + ADP + SufSE sulfur acceptor complex + Phosphate + 5 H+ | cytoplasm | - | SAP1_RS32645 and SAP1_RS31275 and SAP1_RS32640 and SAP1_RS32630 and SAP1_RS32625 | -
SUF [2Fe-2S] Synthesis II | H2O + SufBCD with bound [2Fe-2S] cluster + 2 Fe2+ + FADH2 + 2 SufSE with bound sulfur + ATP => ADP + Phosphate + SufBCD with two bound [2Fe-2S] clusters + 7 H+ + 2 SufSE sulfur acceptor complex + FAD | cytoplasm | - | SAP1_RS32645 and SAP1_RS31275 and SAP1_RS32640 and SAP1_RS32630 and SAP1_RS32625 | -
SUF [4Fe-4S] Reduction | SufBCD with two bound [2Fe-2S] clusters + 2 H+ + FADH2 => FAD + SufBCD with bound [4Fe-4S] cluster | cytoplasm | - | SAP1_RS32640 and SAP1_RS32630 and SAP1_RS32625 | -
SUF [4Fe-4S] Transfer | SufBCD with bound [4Fe-4S] cluster + 4 H+ => SufBCD scaffold complex + [4Fe-4S] iron-sulfur cluster | cytoplasm | - | SAP1_RS32640 and SAP1_RS32630 and SAP1_RS32625 | -
Lipoate synthase | octanoate (protein bound) + 2 S-Adenosyl-L-methionine + NAD+ + [4Fe-4S] iron-sulfur cluster => 2 Fe2+ + NADH + 2 L-Methionine + [2Fe-2S] iron-sulfur cluster + 2 5'-Deoxyadenosine + lipoate (protein bound) | cytoplasm | - | SAP1_RS31040 | -
5'-deoxyadenosine nuclosidase | 5'-Deoxyadenosine + H2O => Adenine + 5'-deoxyribose | cytoplasm | - | - | -
Ferrochelatase | Fe2+ + Protoporphyrin => Protoheme + 2 H+ | cytoplasm | 4.99.1.1 | SAP1_RS12605 | -
SUF [2Fe-2S] Synthesis | 2 Fe2+ + H2O + FADH2 + 2 SufSE with bound sulfur + SufBCD scaffold complex + ATP => ADP + SufBCD with bound [2Fe-2S] cluster + Phosphate + 7 H+ + 2 SufSE sulfur acceptor complex + FAD | cytoplasm | - | SAP1_RS32645 and SAP1_RS31275 and SAP1_RS32640 and SAP1_RS32630 and SAP1_RS32625 | -
SUF [2Fe-2S] Transfer | 4 H+ + SufBCD with bound [2Fe-2S] cluster => SufBCD scaffold complex + [2Fe-2S] iron-sulfur cluster | cytoplasm | - | SAP1_RS32640 and SAP1_RS32630 and SAP1_RS32625 | -
SUF Cysteine desulfuration | L-Cysteine + SufSE sulfur acceptor complex => L-Alanine + SufSE with bound sulfur | cytoplasm | - | SAP1_RS32645 or SAP1_RS31275 | -
sirohydrochlorin ferrochelatase | Fe2+ + sirohydrochlorin => 3 H+ + Siroheme | cytoplasm | 4.99.1.4 | SAP1_RS34990 | -
biotin-[acetyl-CoA-carboxylase] ligase | Biotin + ATP + H+ => Diphosphate + Biotinyl-5'-AMP | cytoplasm | 6.2.1.11, 6.3.4.10, 6.3.4.11 | SAP1_RS17300 | -
acyl-carrier-protein phosphodiesterase | H2O + acyl carrier protein => Pantetheine 4'-phosphate + H+ + apoprotein | cytoplasm | 3.1.4.14 | SAP1_RS22540 | -
acyl-carrier protein synthase | apoprotein + CoA => Adenosine 3',5'-bisphosphate + H+ + acyl carrier protein | cytoplasm | 2.7.8.7 | SAP1_RS25695 | -
pantetheine-phosphate adenylyltransferase | Pantetheine 4'-phosphate + ATP + H+ => Diphosphate + Dephospho-CoA | cytoplasm | 2.7.7.3 | SAP1_RS13935 | -
dephospho-CoA kinase | Dephospho-CoA + ATP => ADP + CoA + H+ | cytoplasm | 2.7.1.24 | SAP1_RS32180 | -
MoaD sulfuration (nadh, assumed) | MoaD Protein with bound AMP + NADH + IscS with bound sulfur => MoaD Protein with thiocarboxylate + IscS sulfur acceptor protein + NAD+ + AMP | cytoplasm | - | SAP1_RS15935 and SAP1_RS15305 and SAP1_RS31220 and SAP1_RS14395 | -
molybdopterin synthase | Cu2+ + 2 MoaD Protein with thiocarboxylate + cyclic pyranopterin monophosphate => molybdopterin + 2 MoaD Protein with carboxylate + 5 H+ | cytoplasm | - | SAP1_RS15935 | -
molybdopterin synthase sulfurylase | MoaD Protein with carboxylate + ATP + H+ => Diphosphate + MoaD Protein with bound AMP | cytoplasm | - | SAP1_RS16050 | -
molybdopterin adenylyltransferase | H+ + ATP + molybdopterin => adenylated molybdopterin + Diphosphate | cytoplasm | 2.7.7.75 | SAP1_RS19020 | -
bis-molybdenum cofactor synthase | adenylated molybdopterin + molybdenum cofactor => AMP + bis-molybdenum cofactor + Cu2+ | cytoplasm | - | SAP1_RS19030 | -
bis-molybdopterin guanine dinucleotide synthase (single GDP) | bis-molybdenum cofactor + GTP + H+ => bis-molybdopterin mono-guanine dinucleotide + Diphosphate | cytoplasm | - | SAP1_RS22645 | -
bis-molybdopterin guanine dinucleotide synthase | GTP + H+ + bis-molybdopterin mono-guanine dinucleotide => Diphosphate + bis-molybdopterin guanine dinucleotide | cytoplasm | - | SAP1_RS22645 | -
tungsten bispterin cofactor synthase | tungsten binding cofactor + adenylated molybdopterin => Cu2+ + AMP + tungsten bispterin cofactor | cytoplasm | - | SAP1_RS19030 | -
tungsten bispterin guanine dinucleotide synthase (single GDP) | GTP + H+ + tungsten bispterin cofactor => Diphosphate + tungsten bispterin cofactor mono-guanine dinucleotide | cytoplasm | - | SAP1_RS22645 | -
tungsten bispterin guanine dinucleotide synthase | GTP + H+ + tungsten bispterin cofactor mono-guanine dinucleotide => Diphosphate + tungsten bispterin cofactor guanine dinucleotide | cytoplasm | - | SAP1_RS22645 | -
molybdenum cofactor synthase | Molybdate + 2 H+ + adenylated molybdopterin => molybdenum cofactor + Cu2+ + AMP + H2O | cytoplasm | - | SAP1_RS19030 | -
molybdopterin guanine dinucleotide synthase | GTP + H+ + molybdenum cofactor => Diphosphate + molybdopterin guanine dinucleotide | cytoplasm | - | SAP1_RS22645 | -
tungsten pterin cofactor synthase | 2 H+ + adenylated molybdopterin + tungstate => H2O + Cu2+ + tungsten binding cofactor + AMP | cytoplasm | - | SAP1_RS19030 | -
Glutamyl-tRNA synthetase | L-Glutamate + tRNA (Glu) + ATP => L-Glutamyl-tRNA(Glu) + AMP + Diphosphate | cytoplasm | 6.1.1, 6.1.1.17, 6.1.1.24 | SAP1_RS14075 | -
glutamyl-tRNA reductase | H+ + L-Glutamyl-tRNA(Glu) + NADPH => NADP+ + L-Glutamate 1-semialdehyde + tRNA (Glu) | cytoplasm | 1.2.1.70 | SAP1_RS24555 | -
glutamate-1-semialdehyde aminotransferase | L-Glutamate 1-semialdehyde <=> 5-Amino-4-oxopentanoate | cytoplasm | 5.4.3.8 | SAP1_RS24830 | -
porphobilinogen synthase | 2 5-Amino-4-oxopentanoate => H+ + 2 H2O + Porphobilinogen | cytoplasm | 4.2.1.24 | SAP1_RS24570 | -
hydroxymethylbilane synthase | 4 Porphobilinogen + H2O => 4 Ammonium + Hydroxymethylbilane | cytoplasm | 2.5.1.61, 4.3.1.8 | SAP1_RS24560 or SAP1_RS05710 | -
uroporphyrinogen-III synthase | Hydroxymethylbilane => H2O + Uroporphyrinogen III | cytoplasm | 4.2.1.75 | SAP1_RS24565 | -
uroporphyrinogen methyltransferase | 2 S-Adenosyl-L-methionine + Uroporphyrinogen III => dihydrosirohydrochlorin + 2 S-Adenosyl-L-homocysteine + H+ | cytoplasm | 2.1.1.107 | SAP1_RS34990 | -
precorrin-2 C20-methyltransferase | S-Adenosyl-L-methionine + dihydrosirohydrochlorin => H+ + Precorrin 3A + S-Adenosyl-L-homocysteine | cytoplasm | 2.1.1.130 | SAP1_RS33055 | -
precorrin-3B synthase | Precorrin 3A + H+ + 0.5 O2 => Precorrin 3B | cytoplasm | - | - | -
precorrin-3B C17-methyltransferase | Precorrin 3B + S-Adenosyl-L-methionine => 3 H+ + S-Adenosyl-L-homocysteine + Precorrin 4 | cytoplasm | 2.1.1.131 | SAP1_RS33035 | -
precorrin-4 C11-methyltransferase | Precorrin 4 + S-Adenosyl-L-methionine => H+ + Precorrin 5 + S-Adenosyl-L-homocysteine | cytoplasm | 2.1.1.133 | SAP1_RS33045 | -
precorrin-6A synthase | H2O + Precorrin 5 + S-Adenosyl-L-methionine => Acetate + S-Adenosyl-L-homocysteine + H+ + Precorrin 6A | cytoplasm | - | SAP1_RS08510 | -
precorrin-6A reductase | NADPH + Precorrin 6A + H+ => Precorrin 6B + NADP+ | cytoplasm | 1.3.1.54 | SAP1_RS08520 | -
precorrin-6Y C5,15-methyltransferase (decarboxylating) | Precorrin 6B + 2 S-Adenosyl-L-methionine => 2 S-Adenosyl-L-homocysteine + 2 H+ + CO2 + Precorrin 8 | cytoplasm | 2.1.1.132 | SAP1_RS34980 or SAP1_RS33040 | -
precorrin-8X methylmutase | H+ + Precorrin 8 => Hydrogenobyrinate | cytoplasm | 5.4.99.61 | SCO3282 | -
hydrogenobyrinic acid a,c-diamide synthase (glutamine-hydrolysing) | H2O + Hydrogenobyrinate + 2 ATP + 2 L-Glutamine => 2 ADP + Hydrogenobyrinate a,c diamide + 2 H+ + 2 L-Glutamate + Diphosphate | cytoplasm | - | SAP1_RS33060 | -
O-Phospho-4-hydroxy-L-threonine:2-oxoglutarate aminotransferase | 2-Oxo-3-hydroxy-4-phosphobutanoate + L-Glutamate <=> 2-Oxoglutarate + O-Phospho-4-hydroxy-L-threonine | cytoplasm | 2.6.1.52 | SAP1_RS20125 | -
4-Hydroxy-L-threonine synthase | H2O + O-Phospho-4-hydroxy-L-threonine => Phosphate + 4-Hydroxy-L-threonine | cytoplasm | 4.2.3, 4.2.3.1 | SAP1_RS15200 or SAP1_RS20380 | -
cobaltochelatase | H2O + Hydrogenobyrinate a,c diamide + ATP + Co2+ => ADP + Phosphate + Cob(II)yrinate a,c diamide + 2 H+ | cytoplasm | 6.6.1.2 | SAP1_RS33075 | -
cob(II)yrinic acid a,c-diamide reductase | 2 Cob(II)yrinate a,c diamide + NADH => NAD+ + H+ + 2 Cob(I)yrinate a,c diamide | cytoplasm | - | - | -
cob(I)yrinic acid a,c-diamide adenosyltransferase | H+ + Cob(I)yrinate a,c diamide + ATP => Adenosyl cobyrinate diamide + Inorganic triphosphate | cytoplasm | 2.5.1.17 | SAP1_RS33065 | -
adenosylcobyric acid synthase (glutamine-hydrolysing) | 4 H2O + 4 L-Glutamine + Adenosyl cobyrinate diamide + 4 ATP => 4 ADP + 4 Phosphate + 4 H+ + 4 L-Glutamate + adenosyl-cobyric acid | cytoplasm | 6.3.5.10 | SAP1_RS33080 | -
adenosylcobinamide-phosphate synthase | adenosyl-cobyric acid + ATP + 1-Aminopropan-2-ol => ADP + Phosphate + H+ + Adenosyl cobinamide | cytoplasm | 6.3.1.10 | SAP1_RS33085 | -
Adenosyl cobinamide kinase | Adenosyl cobinamide + ATP => ADP + H+ + Adenosyl cobinamide phosphate | cytoplasm | 2.7.1.156 | SAP1_RS31150 | -
Adenosyl cobinamide phosphate guanyltransferase | GTP + Adenosyl cobinamide phosphate + H+ => Adenosine-GDP-cobinamide + Diphosphate | cytoplasm | 2.7.7.62 | SAP1_RS31150 | -
Adenosylcobalamin 5'-phosphate synthase | N1-(alpha-D-ribosyl)-5,6-dimethylbenzimidazole + Adenosine-GDP-cobinamide => Adenosylcobalamin + H+ + GMP | cytoplasm | 2.7.8.26 | SAP1_RS31120 | -
Cobinamide adenyltransferase | Cobinamide + H+ + ATP <=> Adenosyl cobinamide + Inorganic triphosphate | cytoplasm | 2.5.1.17 | SAP1_RS33065 | -
adenosylcobinamide-phosphate synthase | adenosyl-cobyric acid + ATP + D-1-Aminopropan-2-ol O-phosphate => ADP + Adenosyl cobinamide phosphate + Phosphate + H+ | cytoplasm | 6.3.1.10 | SAP1_RS33085 | -
sirohydrochlorin cobaltochelatase | dihydrosirohydrochlorin + Co2+ => cobalt-precorrin 2 + 3 H+ | cytoplasm | 4.99.1.3 | SAP1_RS11260 or SAP1_RS33025 | -
cobalt-precorrin-2 C20-methyltransferase | cobalt-precorrin 2 + S-Adenosyl-L-methionine => H+ + cobalt-precorrin 3 + S-Adenosyl-L-homocysteine | cytoplasm | 2.1.1.151 | SAP1_RS33055 | -
cobalt-precorrin-3B C17-methyltransferase | S-Adenosyl-L-methionine + cobalt-precorrin 3 => cobalt-precorrin 4 + S-Adenosyl-L-homocysteine | cytoplasm | 2.1.1.131 | SAP1_RS33035 | -
cobalt-precorrin-4 C11-methyltransferase | cobalt-precorrin 4 + S-Adenosyl-L-methionine => cobalt-precorrin 5 + S-Adenosyl-L-homocysteine + H+ | cytoplasm | 2.1.1.133 | SAP1_RS33045 | -
cobalt-precorrin-5 C1-methyltransferase | H2O + cobalt-precorrin 5 + S-Adenosyl-L-methionine => cobalt-precorrin 6 + Acetaldehyde + H+ + S-Adenosyl-L-homocysteine | cytoplasm | 2.1.1.- | SAP1_RS33035 | -
cobalt-precorrin-6A reductase | cobalt-precorrin 6 + H+ + NADPH => cobalt-dihydro-precorrin 6 + NADP+ | cytoplasm | 1.3.1.54 | SAP1_RS08520 | -
sirohydrochlorin dehydrogenase (NAD) | dihydrosirohydrochlorin + NAD+ => H+ + NADH + sirohydrochlorin | cytoplasm | 1.3.1.76 | SAP1_RS34990 | -
uroporphyrinogen decarboxylase (uroporphyrinogen III) | Uroporphyrinogen III + 4 H+ => 4 CO2 + Coproporphyrinogen III | cytoplasm | 4.1.1.37 | SAP1_RS11720 | -
Oxygen Independent coproporphyrinogen-III oxidase | Coproporphyrinogen III + 2 S-Adenosyl-L-methionine => Protoporphyrinogen IX + 2 5'-Deoxyadenosine + 2 CO2 + 2 L-Methionine | cytoplasm | 1.3.98.3, 1.3.99.22 | SAP1_RS28805 | -
protoporphyrinogen oxidase (aerobic) | 1.5 O2 + Protoporphyrinogen IX => 3 H2O + Protoporphyrin | cytoplasm | 1.3.3.4 | SCO6041 | -
4-amino-5-hydroxymethyl-2-methylpyrimidine synthetase | 5-amino-1-(5-phospho-D-ribosyl)imidazole + 2 H+ => Glycolaldehyde + Phosphate + 4-Amino-5-hydroxymethyl-2-methylpyrimidine | cytoplasm | - | SAP1_RS22130 | -
hydroxymethylpyrimidine kinase (ATP) | 4-Amino-5-hydroxymethyl-2-methylpyrimidine + ATP => ADP + 4-Amino-2-methyl-5-phosphomethylpyrimidine + H+ | cytoplasm | 2.7.1.49 | SAP1_RS37120 | -
phosphomethylpyrimidine kinase | ATP + 4-Amino-2-methyl-5-phosphomethylpyrimidine => ADP + 2-Methyl-4-amino-5-hydroxymethylpyrimidine diphosphate | cytoplasm | 2.7.4.7 | SAP1_RS37120 | -
hydroxymethylpyrimidine kinase (CTP) | CTP + 4-Amino-5-hydroxymethyl-2-methylpyrimidine => 4-Amino-2-methyl-5-phosphomethylpyrimidine + H+ + CDP | cytoplasm | - | SAP1_RS37120 | -
hydroxymethylpyrimidine kinase (UTP) | UTP + 4-Amino-5-hydroxymethyl-2-methylpyrimidine => H+ + UDP + 4-Amino-2-methyl-5-phosphomethylpyrimidine | cytoplasm | - | SAP1_RS37120 | -
hydroxymethylpyrimidine kinase (GTP) | GTP + 4-Amino-5-hydroxymethyl-2-methylpyrimidine => H+ + 4-Amino-2-methyl-5-phosphomethylpyrimidine + GDP | cytoplasm | - | SAP1_RS37120 | -
dihydroneopterin aldolase reversible | Dihydroneopterin <=> 6-hydroxymethyl dihydropterin + Glycolaldehyde | cytoplasm | 4.1.2.25 | SAP1_RS24195 | -
6-hydroxymethyl-dihydropterin pyrophosphokinase | ATP + 6-hydroxymethyl dihydropterin => AMP + 6-hydroxymethyl-dihydropterin pyrophosphate + H+ | cytoplasm | 2.7.6.3 | SAP1_RS24190 | -
aspartate 1-decarboxylase | L-Aspartate + H+ => beta-Alanine + CO2 | cytoplasm | 4.1.1.11, 4.1.1.15 | SAP1_RS37325 and SAP1_RS24120 and SAP1_RS18665 | -
pantothenate synthase | (R)-Pantoate + ATP + beta-Alanine => (R)-Pantothenate + H+ + AMP + Diphosphate | cytoplasm | 6.3.2.1 | SAP1_RS24280 | -
pantothenate kinase | (R)-Pantothenate + ATP => D-4'-Phosphopantothenate + ADP + H+ | cytoplasm | 2.7.1.33 | SAP1_RS24295 | -
phosphopantothenate-cysteine ligase | CTP + D-4'-Phosphopantothenate + L-Cysteine => CMP + H+ + N-((R)-4-Phosphopantothenoyl)-L-cysteine + Diphosphate | cytoplasm | 6.3.2.5 | SAP1_RS35420 | -
phosphopantothenoylcysteine decarboxylase | H+ + N-((R)-4-Phosphopantothenoyl)-L-cysteine => CO2 + Pantetheine 4'-phosphate | cytoplasm | 4.1.1.36 | SAP1_RS35420 | -
L-aspartate oxidase | Fumarate + L-Aspartate => Succinate + Iminoaspartate + H+ | cytoplasm | 1.5.99 | SAP1_RS24285 or SAP1_RS17635 or SAP1_RS16530 | -
quinolinate synthase | Dihydroxyacetone phosphate + Iminoaspartate => Quinolinate + Phosphate + 2 H2O | cytoplasm | 2.5.1.72 | SAP1_RS31195 | -
nicotinate-nucleotide diphosphorylase (carboxylating) | Quinolinate + 5-Phospho-alpha-D-ribose 1-diphosphate + 2 H+ => Nicotinate D-ribonucleotide + CO2 + Diphosphate | cytoplasm | 2.4.2.19 | SAP1_RS24290 | -
Nicotinate-nucleotide dimethylbenzimidazole phosphoribosyltransferase | 5,6-Dimethylbenzimidazole + Nicotinate D-ribonucleotide => Nicotinate + N1-(5-Phospho-alpha-D-ribosyl)-5,6-dimethylbenzimidazole + H+ | cytoplasm | 2.4.2.21 | SAP1_RS31140 or SAP1_RS34985 | -
alpha-ribazole 5-phosphate phosphatase | N1-(5-Phospho-alpha-D-ribosyl)-5,6-dimethylbenzimidazole + H2O => Phosphate + N1-(alpha-D-ribosyl)-5,6-dimethylbenzimidazole | cytoplasm | 3.1.3.73 | - | -
nicotinic acid mononucleotide pyrophosphorylase | H2O + Nicotinate + 5-Phospho-alpha-D-ribose 1-diphosphate + ATP => ADP + Phosphate + Diphosphate + Nicotinate D-ribonucleotide | cytoplasm | 6.3.4.21 | SAP1_RS26685 | -
L-aspartate oxidase | L-Aspartate + O2 => Hydrogen peroxide + Iminoaspartate + H+ | cytoplasm | 1.4.3.16 | SAP1_RS24285 or SAP1_RS17635 or SAP1_RS16530 | -
chorismate futalosine-lyase | Inosine + chorismate + H+ + Phosphoenolpyruvate => H2O + Phosphate + Pyruvate + futalosine + CO2 | cytoplasm | - | SAP1_RS24960 | -
futalosine hydrolase | futalosine + H2O => Hypoxanthine + de-Hypoxanthine futalosine | cytoplasm | - | SAP1_RS20235 | -
de-hypoxanthine futalosine synthase | de-Hypoxanthine futalosine + NAD+ => Cyclic de-hypoxanthine futalosine + NADH + H+ | cytoplasm | - | SAP1_RS19685 or SAP1_RS24920 or SAP1_RS24980 | -
1,4-dihydroxy-6-naphthoate synthase | Cyclic de-hypoxanthine futalosine => 1,4-Dihydroxy-6-naphthoate + D-Glyceraldehyde | cytoplasm | - | SAP1_RS20240 | -
1,4-dihydroxynaphthoate isomerization (hypothetical reaction) | 1,4-Dihydroxy-6-naphthoate => 1,4-Dihydroxy-2-naphthoate | cytoplasm | - | - | -
cyclic pyranopterin monophosphate synthase | GTP + H2O => Diphosphate + cyclic pyranopterin monophosphate | cytoplasm | 4.1.99.18 | SAP1_RS33275 and SAP1_RS19025 | -
Cob(II)yrinate a,c-diamide synthase (glutamine-hydrolysing) | H2O + 2 L-Glutamine + Cobyrinic acid + 2 ATP => 2 ADP + 2 L-Glutamate + Diphosphate + Cob(II)yrinate a,c diamide + H+ | cytoplasm | - | SAP1_RS33060 | -
3,4-Dihydroxy-2-butanone-4-phosphate synthase | D-Ribulose 5-phosphate => 3,4-dihydroxy-2-butanone 4-phosphate + Formate + H+ | cytoplasm | 4.1.99.12 | SAP1_RS03240 or SAP1_RS35570 or SAP1_RS21340 or SAP1_RS09480 | -
riboflavin synthase | 4-(1-D-Ribitylamino)-5-aminouracil + 3,4-dihydroxy-2-butanone 4-phosphate => Phosphate + 6,7-Dimethyl-8-(1-D-ribityl)lumazine + 2 H2O | cytoplasm | 2.5.1.78, 2.5.1.9 | SAP1_RS35575 | -
riboflavin synthase | 2 6,7-Dimethyl-8-(1-D-ribityl)lumazine => 4-(1-D-Ribitylamino)-5-aminouracil + Riboflavin | cytoplasm | 2.5.1.9 | SAP1_RS35560 | -
flavin reductase | Riboflavin + NADPH + H+ => Reduced riboflavin + NADP+ | cytoplasm | 1.5.1.30, 1.5.1.41 | SAP1_RS11210 | -
riboflavin kinase | Riboflavin + ATP => ADP + H+ + FMN | cytoplasm | 2.7.1.26 | SAP1_RS13320 | -
FMN adenylyltransferase | H+ + ATP + FMN => Diphosphate + FAD | cytoplasm | 2.7.7.2 | SAP1_RS13320 | -
FMN reductase | FMN + NADH + H+ => Reduced FMN + NAD+ | cytoplasm | 1.5.1.-, 1.5.1.36, 1.5.1.39 | SAP1_RS24680 | -
5,6-dimethylbenzimidazole synthase | Reduced FMN + O2 => D-Erythrose 4-phosphate + 5,6-Dimethylbenzimidazole + Dialuric acid | cytoplasm | - | - | -
Erythrose 4-phosphate dehydrogenase | D-Erythrose 4-phosphate + H2O + NAD+ <=> 4-Phospho-D-erythronate + 2 H+ + NADH | cytoplasm | 1.2.1.72 | SAP1_RS32480 or SAP1_RS15590 or SAP1_RS32480 or SAP1_RS15590 | -
FMN reductase | NADPH + FMN + H+ => Reduced FMN + NADP+ | cytoplasm | 1.5.1.-, 1.5.1.38, 1.5.1.39 | SAP1_RS24680 | -
Deaminido NAD diphosphatase | Deamino-NAD+ + H2O => 2 H+ + Nicotinate D-ribonucleotide + AMP | cytoplasm | 3.6.1.22, 3.6.1.9 | SAP1_RS16010 | -
1-Deoxy-D-xylulose kinase | 1-deoxy-D-xylulose + ATP => 1-deoxy-D-xylulose 5-phosphate + H+ + ADP | cytoplasm | 2.7.1 | SAP1_RS36985 | -
FAD reductase | FAD + H+ + NADPH => FADH2 + NADP+ | cytoplasm | 1.5.1.30, 1.5.1.45 | SAP1_RS11210 | -
GDP diphosphokinase | GDP + ATP => H+ + Guanosine 3',5'-bis(diphosphate) + AMP | cytoplasm | 2.7.6.5 | SAP1_RS35250 or SAP1_RS12930 | -
guanosine-3',5'-bis(diphosphate) 3'-diphosphatase | Guanosine 3',5'-bis(diphosphate) + H2O => GDP + Diphosphate | cytoplasm | 3.1.7.2 | SAP1_RS35250 or SAP1_RS12930 | -
glutathione hydralase | Reduced glutathione + H2O => Cys-Gly + L-Glutamate | cytoplasm | - | SAP1_RS10350 or SAP1_RS10250 or SAP1_RS10350 or SAP1_RS10250 | -
GTP cyclohydrolase I | H2O + GTP => Formate + 2-Amino-4-hydroxy-6-(erythro-1,2,3-trihydroxypropyl)dihydropteridine triphosphate + H+ | cytoplasm | 3.5.4.16 | SAP1_RS24180 | -
alkaline phosphatase (Dihydroneopterin) | 2-Amino-4-hydroxy-6-(erythro-1,2,3-trihydroxypropyl)dihydropteridine triphosphate + 3 H2O => 2 H+ + 3 Phosphate + Dihydroneopterin | cytoplasm | 3.1.3.1 | SAP1_RS30570 or SAP1_RS31700 or SAP1_RS30570 or SAP1_RS31700 | -
Dihydroneopterin epimerase | Dihydroneopterin <=> Dihydromonapterin | cytoplasm | - | SAP1_RS24195 | -
GTP cyclohydrolase II (25drapp) | 3 H2O + GTP => Formate + 2,5-Diamino-6-(ribosylamino)-4-(3H)-pyrimidinone 5'-phosphate + Diphosphate + 2 H+ | cytoplasm | 3.5.4.25 | SAP1_RS03240 or SAP1_RS35570 or SAP1_RS21340 or SAP1_RS09480 | -
diaminohydroxyphosphoribosylaminopryrimidine deaminase (25drapp) | 2,5-Diamino-6-(ribosylamino)-4-(3H)-pyrimidinone 5'-phosphate + H+ + H2O => Ammonium + 5-Amino-6-(5'-phosphoribosylamino)uracil | cytoplasm | 3.5.4.26 | SCO2688 | -
5-amino-6-(5-phosphoribosylamino)uracil reductase | H+ + 5-Amino-6-(5'-phosphoribosylamino)uracil + NADPH => 5-Amino-6-(5'-phosphoribitylamino)uracil + NADP+ | cytoplasm | 1.1.1.193 | SCO2688 or SAP1_RS11615 | -
pyrimidine phosphatase | 5-Amino-6-(5'-phosphoribitylamino)uracil + H2O => 4-(1-D-Ribitylamino)-5-aminouracil + Phosphate | cytoplasm | 3.1.3.-, 3.1.3.104 | - | -
GTP cyclohydrolase III (2a5farapp) | 2 H2O + GTP => 2-Amino-5-formylamino-6-(5-phospho-D-ribosylamino)pyrimidin-4(3H)-one + H+ + Diphosphate | cytoplasm | - | SAP1_RS03240 or SAP1_RS35570 or SAP1_RS21340 or SAP1_RS09480 | -
GTP diphosphokinase | GTP + ATP => AMP + H+ + Guanosine 3'-diphosphate 5'-triphosphate | cytoplasm | 2.7.6.5 | SAP1_RS35250 or SAP1_RS12930 | -
guanosine 3'-diphosphate 5'-triphosphate 3'-diphosphatase | H2O + Guanosine 3'-diphosphate 5'-triphosphate => Diphosphate + GTP | cytoplasm | 3.1.7.2 | SAP1_RS35250 or SAP1_RS12930 | -
guanosine-5'-triphosphate,3'-diphosphate diphosphatase | H2O + Guanosine 3'-diphosphate 5'-triphosphate => Phosphate + H+ + Guanosine 3',5'-bis(diphosphate) | cytoplasm | 3.6.1.11, 3.6.1.40 | SAP1_RS18305 | -
1L-myo-inositol 2-Acetamido-2-deoxy-D-glucopyranoside synthesis (UDP-GlcNAc) | H2O + 1L-myo-Inositol 1-phosphate + UDP-N-acetyl-D-glucosamine => Phosphate + H+ + 1D-myo-inositol 2-Acetamido-2-deoxy-D-glucopyranoside + UDP | cytoplasm | - | SAP1_RS20730 | -
1L-myo-inositol 2-Acetamido-2-deoxy-D-glucopyranoside deacetylase | 1D-myo-inositol 2-Acetamido-2-deoxy-D-glucopyranoside + H2O => Acetate + 1D-myo-inositol 2-deoxy-D-glucopyranoside | cytoplasm | - | SAP1_RS16320 | -
cys-1L-myo-inositol 2-deoxy-D-glucopyranoside synthase | 1D-myo-inositol 2-deoxy-D-glucopyranoside + L-Cysteine + ATP => cys-1D-myo-inositol 2-deoxy-D-glucopyranoside + AMP + 2 H+ + Diphosphate | cytoplasm | - | SAP1_RS20555 or SAP1_RS34245 | -
mycothiol synthase | cys-1D-myo-inositol 2-deoxy-D-glucopyranoside + Acetyl-CoA => CoA + mycothiol (reduced) | cytoplasm | - | SAP1_RS20995 | -
Lipoyl(octanoyl) transferase | Octanoyl-ACP (n-C8:0ACP) + H+ => octanoate (protein bound) + acyl carrier protein | cytoplasm | - | SAP1_RS31045 | -
Malonyl-[ACP] methyltransferase | S-Adenosyl-L-methionine + Malonyl-[acyl-carrier protein] => S-Adenosyl-L-homocysteine + Malonyl-[acyl-carrier protein] methyl ester | cytoplasm | - | - | -
3-Oxo-glutaryl-[ACP] methyl ester synthase | Malonyl-[acyl-carrier protein] + Malonyl-[acyl-carrier protein] methyl ester + H+ => 3-Oxo-glutaryl-[acyl-carrier protein] methyl ester + acyl carrier protein + CO2 | cytoplasm | - | SAP1_RS14805 or SAP1_RS12450 or SAP1_RS29905 or SAP1_RS18985 or SAP1_RS15360 or SAP1_RS12025 or SAP1_RS14805 or SAP1_RS14810 or SAP1_RS18960 or SAP1_RS12450 or SAP1_RS29905 or SAP1_RS18985 or SAP1_RS12445 or SAP1_RS15360 or SAP1_RS12025 or SAP1_RS00960 | -
3-Oxo-glutaryl-[ACP] methyl ester reductase | 3-Oxo-glutaryl-[acyl-carrier protein] methyl ester + H+ + NADPH => NADP+ + 3-Hydroxyglutaryl-[acyl-carrier protein] methyl ester | cytoplasm | - | SAP1_RS37075 or SAP1_RS05195 or SAP1_RS10165 or SAP1_RS18925 or SAP1_RS36100 or SAP1_RS32025 or SAP1_RS10165 or SAP1_RS13080 or SAP1_RS33310 or SAP1_RS34140 or SAP1_RS30350 or SAP1_RS12505 or SAP1_RS33175 or SAP1_RS18925 or SAP1_RS37075 or SAP1_RS05195 or SAP1_RS36100 or SAP1_RS10165 | -
3-Oxo-glutaryl-[ACP] methyl ester dehydratase | 3-Hydroxyglutaryl-[acyl-carrier protein] methyl ester => Enoylglutaryl-[acyl-carrier protein] methyl ester + H2O | cytoplasm | 4.2.1.59 | - | -
Enoylglutaryl-[ACP] methyl ester reductase | Enoylglutaryl-[acyl-carrier protein] methyl ester + NADPH + H+ => Glutaryl-[acyl-carrier protein] methyl ester + NADP+ | cytoplasm | 1.3.1.10 | SAP1_RS12040 or SAP1_RS33315 | -
3-Oxo-pimeloyl-[ACP] methyl ester synthase | Malonyl-[acyl-carrier protein] + Glutaryl-[acyl-carrier protein] methyl ester + H+ => CO2 + 3-Oxo-pimeloyl-[acyl-carrier protein] methyl ester + acyl carrier protein | cytoplasm | - | SAP1_RS14805 or SAP1_RS12450 or SAP1_RS29905 or SAP1_RS18985 or SAP1_RS15360 or SAP1_RS12025 or SAP1_RS14805 or SAP1_RS14810 or SAP1_RS18960 or SAP1_RS12450 or SAP1_RS29905 or SAP1_RS18985 or SAP1_RS12445 or SAP1_RS15360 or SAP1_RS12025 or SAP1_RS00960 | -
3-Oxo-pimeloyl-[ACP] methyl ester reductase | NADPH + H+ + 3-Oxo-pimeloyl-[acyl-carrier protein] methyl ester => NADP+ + 3-Hydroxypimeloyl-[acyl-carrier protein] methyl ester | cytoplasm | - | SAP1_RS37075 or SAP1_RS05195 or SAP1_RS10165 or SAP1_RS18925 or SAP1_RS36100 or SAP1_RS32025 or SAP1_RS10165 or SAP1_RS13080 or SAP1_RS33310 or SAP1_RS34140 or SAP1_RS30350 or SAP1_RS12505 or SAP1_RS33175 or SAP1_RS18925 or SAP1_RS37075 or SAP1_RS05195 or SAP1_RS36100 or SAP1_RS10165 | -
3-Oxo-pimeloyl-[ACP] methyl ester dehydratase | 3-Hydroxypimeloyl-[acyl-carrier protein] methyl ester => H2O + Enoylpimeloyl-[acyl-carrier protein] methyl ester | cytoplasm | 4.2.1.59 | - | -
Enoylpimeloyl-[ACP] methyl ester reductase | Enoylpimeloyl-[acyl-carrier protein] methyl ester + H+ + NADPH => Pimeloyl-[acyl-carrier protein] methyl ester + NADP+ | cytoplasm | 1.3.1.10 | SAP1_RS12040 or SAP1_RS33315 | -
Pimeloyl-[ACP] methyl ester esterase | Pimeloyl-[acyl-carrier protein] methyl ester + H2O => Methanol + Pimeloyl-[acyl-carrier protein] | cytoplasm | 3.1.1.85 | - | -
3-methyl-2-oxobutanoate hydroxymethyltransferase | H2O + 3-Methyl-2-oxobutanoate + 5,10-Methylenetetrahydrofolate => 2-Dehydropantoate + 5,6,7,8-Tetrahydrofolate | cytoplasm | 2.1.2.11 | SAP1_RS30705 | -
2-dehydropantoate 2-reductase | 2-Dehydropantoate + NADPH + H+ => (R)-Pantoate + NADP+ | cytoplasm | 1.1.1.169 | SAP1_RS09700 | -
NAD diphosphatase | H2O + NAD+ => NMN + AMP + 2 H+ | cytoplasm | 3.6.1.22, 3.6.1.9 | SAP1_RS16010 | -
nicotinamide-nucleotide adenylyltransferase | NMN + H+ + ATP => Diphosphate + NAD+ | cytoplasm | 2.7.7.1, 2.7.7.18 | SAP1_RS28345 | -
NAD kinase | NAD+ + ATP => ADP + H+ + NADP+ | cytoplasm | 2.7.1.23 | SAP1_RS33495 or SAP1_RS05695 | -
NAD synthase (glutamine-hydrolysing) | L-Glutamine + H2O + Deamino-NAD+ + ATP => L-Glutamate + NAD+ + Diphosphate + AMP + H+ | cytoplasm | 6.3.5.1 | SAP1_RS30730 | -
nicotinamidase | Nicotinamide + H2O => Ammonium + Nicotinate | cytoplasm | 3.5.1.19 | SAP1_RS26680 | -
peptidyl-carrier-protein phosphodiesterase (redO) | H2O + peptidyl carrier protein (redO) => apoprotein + H+ + Pantetheine 4'-phosphate | cytoplasm | - | SAP1_RS22540 | -
pyridoxine 5'-phosphate oxidase | O2 + Pyridoxine 5'-phosphate => Hydrogen peroxide + Pyridoxal 5'-phosphate | cytoplasm | 1.4.3.5 | SAP1_RS20010 | -
Pyridoxal 5-phosphate synthase | L-Glutamine + D-Ribulose 5-phosphate + Dihydroxyacetone phosphate => 3 H2O + Pyridoxal 5'-phosphate + Phosphate + H+ + L-Glutamate | cytoplasm | - | SAP1_RS35205 and SAP1_RS35200 | -
threonine-phosphate synthase | L-Threonine + ATP => ADP + L-Threonine O-3-phosphate + H+ | cytoplasm | - | - | -
threonine-phosphate decarboxylase | L-Threonine O-3-phosphate + H+ => CO2 + D-1-Aminopropan-2-ol O-phosphate | cytoplasm | - | - | -
tyrosine lyase | NADPH + S-Adenosyl-L-methionine + L-Tyrosine => dehydroglycine + p-Cresol + 5'-Deoxyadenosine + H+ + L-Methionine + NADP+ | cytoplasm | 4.1.99.19 | SAP1_RS31455 | -
acyl-carrier-protein phosphodiesterase (actinorhodin) | acyl carrier protein (specific to actinorhodin PKS) + H2O => apoprotein [acyl carrier protein] (ACT) + Pantetheine 4'-phosphate + H+ | cytoplasm | - | SAP1_RS22540 | -
acyl-carrier protein synthase (actinorhodin) | apoprotein [acyl carrier protein] (ACT) + CoA => acyl carrier protein (specific to actinorhodin PKS) + H+ + Adenosine 3',5'-bisphosphate | cytoplasm | - | SAP1_RS25695 | -
acyl-carrier-protein phosphodiesterase (calcium-dependent antibiotics) | H2O + acyl carrier protein (specific to CDA) => apoprotein [acyl carrier protein] (CDA) + H+ + Pantetheine 4'-phosphate | cytoplasm | - | SAP1_RS22540 | -
acyl-carrier protein synthase (calcium-dependent antibiotics) | apoprotein [acyl carrier protein] (CDA) + CoA => H+ + Adenosine 3',5'-bisphosphate + acyl carrier protein (specific to CDA) | cytoplasm | - | SAP1_RS09260 or SAP1_RS15140 | -
acyl-carrier-protein phosphodiesterase (redL) | H2O + acyl carrier protein (specific to RED(redL)) => apoprotein [acyl carrier protein] (RED - redL) + H+ + Pantetheine 4'-phosphate | cytoplasm | - | SAP1_RS22540 | -
acyl-carrier protein synthase (redL) | apoprotein [acyl carrier protein] (RED - redL) + CoA => acyl carrier protein (specific to RED(redL)) + H+ + Adenosine 3',5'-bisphosphate | cytoplasm | - | SAP1_RS25695 | -
acyl-carrier-protein phosphodiesterase (redN) | H2O + acyl carrier protein (specific to RED(redN)) => Pantetheine 4'-phosphate + H+ + apoprotein [acyl carrier protein] (RED - redN) | cytoplasm | - | SAP1_RS22540 | -
acyl-carrier protein synthase (redN) | apoprotein [acyl carrier protein] (RED - redN) + CoA => acyl carrier protein (specific to RED(redN)) + Adenosine 3',5'-bisphosphate + H+ | cytoplasm | - | SAP1_RS25695 | -
acyl-carrier-protein phosphodiesterase (redQ) | acyl carrier protein (specific to RED(redQ)) + H2O => Pantetheine 4'-phosphate + H+ + apoprotein [acyl carrier protein] (RED - redQ) | cytoplasm | - | SAP1_RS22540 | -
acyl-carrier protein synthase (redQ) | apoprotein [acyl carrier protein] (RED - redQ) + CoA => Adenosine 3',5'-bisphosphate + H+ + acyl carrier protein (specific to RED(redQ)) | cytoplasm | - | SAP1_RS25695 | -

Subsystem: Cofactor and Prosthetic Group Biosynthesis